One subsystem of Generated by homology with MetaCyc database (JunGeng/Microbiota-D3), a genome-scale metabolic model of Hoylesella buccalis ATCC 35310: 3 reactions and 3 genes.

- L-arginine + H+ <=> agmatine + CO2 in the system. arginine decarboxylase;arginine decarboxylase, degradative;pyruvoyl-dependent arginine decarboxylase;arginine decarboxylase, biosynthetic (EC 4.1.1.19), encoded by WP_004347576.1. Rhea 17644; KEGG R00566.
- agmatine + H2O => ammonium + N-carbamoylputrescine in the system. agmatine deaminase;agmatine iminohydrolase;agmatine deiminase (EC 3.5.3.12), encoded by WP_040562017.1. Rhea 18038; KEGG R01416.
- N-carbamoylputrescine + 2 H+ + H2O => ammonium + CO2 + putrescine in the system. N-carbamoylputrescine amidohydrolase;N-carbamolyputrescine amidohydrolase (EC 3.5.1.53), encoded by WP_004347650.1. Rhea 22285; KEGG R01152.

Genes: WP_004347576.1, WP_040562017.1, WP_004347650.1

Subsystem: putrescine biosynthesis II